Path2Models BMID000000142582: Alanine, aspartate and glutamate metabolism
Organism: Bartonella quintana RM-11
17 reactions and 12 genes.
The model assigns no subsystems; reactions are grouped by the KEGG pathway of their KEGG reaction, so a group may be only a fragment of its pathway. Arrows are two-way because the pipeline did not curate directions.

- H2O + L-glutamine zwitterion + 5-phosphoribosyl diphosphate <-> diphosphate(3-) + 5-phosphonato-D-ribosylaminium(1-) + L-glutamate in the intracellular. 5-phosphoribosylamine:diphosphate phospho-alpha-D-ribosyltransferase (glutamate-amidating) (EC 2.4.2.14), encoded by RM11_0426.
- H2O + 2 ATP + L-glutamine zwitterion + bicarbonate <-> 2 H(+) + carbamoyl phosphate(2-) + 2 ADP + L-glutamate + phosphate in the intracellular. hydrogen-carbonate:L-glutamine amido-ligase (ADP-forming, carbamate-phosphorylating) (EC 6.3.5.5), encoded by RM11_0870 or RM11_0872.
- H(+) + N-carbamoyl-L-aspartate(2-) + phosphate <-> carbamoyl phosphate(2-) + L-aspartate(1-) in the intracellular. carbamoyl-phosphate:L-aspartate carbamoyltransferase (EC 2.1.3.2), encoded by RM11_0608.
- H(+) + IMP(2-) + L-aspartate(1-) + GTP <-> 2 H(+) + GDP(2-) + N(6)-(1,2-dicarboxylatoethyl)-AMP(4-) + phosphate in the intracellular. IMP:L-aspartate ligase (GDP-forming) (EC 6.3.4.4), encoded by RM11_0259.
- AMP + fumarate(2-) <-> N(6)-(1,2-dicarboxylatoethyl)-AMP(4-) in the intracellular. N6-(1,2-dicarboxyethyl)AMP AMP-lyase (fumarate-forming) (EC 4.3.2.2), encoded by RM11_0706.
- NH4(+) + L-aspartate(1-) <-> L-asparagine zwitterion + H2O in the intracellular. L-Asparagine amidohydrolase (EC 3.5.1.1, 3.5.1.38, 3.5.5.4), encoded by RM11_0183.
- H(+) + diphosphate(3-) + AMP + L-asparagine zwitterion <-> NH4(+) + ATP + L-aspartate(1-) in the intracellular. L-aspartate:ammonia ligase (AMP-forming) (EC 6.3.1.1, 6.3.5.4), encoded by RM11_0183.
- oxaloacetate + L-glutamate <-> 2-oxoglutarate + L-aspartate(1-) in the intracellular. L-Aspartate:2-oxoglutarate aminotransferase (EC 2.6.1.1), encoded by RM11_0874.
- H2O + NAD(+) + L-glutamate <-> H(+) + NADH(2-) + NH4(+) + 2-oxoglutarate in the intracellular. L-glutamate:NAD+ oxidoreductase (deaminating) (EC 1.4.1.2, 1.4.1.3, 1.4.1.4), encoded by RM11_1191 or RM11_0874.
- H(+) + NADH(2-) + 2-oxoglutarate + L-glutamine zwitterion <-> NAD(+) + 2 L-glutamate in the intracellular. L-glutamate:NAD+ oxidoreductase (transaminating) (EC 1.4.1.14), encoded by RM11_0874 or RM11_1191.
- H(+) + L-glutamine zwitterion + ADP + phosphate <-> NH4(+) + ATP + L-glutamate in the intracellular. L-Glutamate:ammonia ligase (ADP-forming) (EC 6.3.1.2), encoded by RM11_0270 or RM11_0751.
- L-glutamine zwitterion + beta-D-fructofuranose 6-phosphate(2-) <-> 2-ammonio-2-deoxy-D-glucopyranose 6-phosphate(1-) + L-glutamate in the intracellular. L-glutamine:D-fructose-6-phosphate isomerase (deaminating) (EC 2.6.1.16), encoded by RM11_0724.
- H2O + L-glutamine zwitterion <-> NH4(+) + L-glutamate in the intracellular. L-Glutamine amidohydrolase (EC 1.4.1.13, 1.4.7.1, 3.5.1.2, 3.5.1.38, 4.3.3.6, 6.3.5.4, 6.3.5.5), encoded by RM11_0270 or RM11_0751.
- H2O + ATP + L-glutamine zwitterion + L-aspartate(1-) <-> H(+) + diphosphate(3-) + AMP + L-asparagine zwitterion + L-glutamate in the intracellular. L-aspartate:L-glutamine amido-ligase (AMP-forming) (EC 6.3.5.4), encoded by RM11_0183.
- H(+) + 2-oxoglutarate + L-glutamine zwitterion + NADPH <-> NADP(+) + 2 L-glutamate in the intracellular. L-Glutamate:NADP+ oxidoreductase (transaminating) (EC 1.4.1.13), encoded by RM11_0874 or RM11_1191.
- H2O + NADP(+) + L-glutamate <-> H(+) + NH4(+) + 2-oxoglutarate + NADPH in the intracellular. L-Glutamate:NADP+ oxidoreductase (deaminating) (EC 1.4.1.13, 1.4.1.2, 1.4.1.3, 1.4.1.4), encoded by RM11_0874 or RM11_1191.
- pyruvate + L-glutamate <-> 2-oxoglutarate + L-alanine zwitterion in the intracellular. L-Alanine:2-oxoglutarate aminotransferase (EC 2.6.1.2), encoded by RM11_0874.

Genes: RM11_0426, RM11_0706, RM11_0259, RM11_0870, RM11_0872, RM11_0608, RM11_0183, RM11_0874, RM11_1191, RM11_0270, RM11_0751, RM11_0724